One subsystem of panAtopobium_vaginae (korem-lab/pymgpipe), a genome-scale metabolic model of an organism or community that the file does not name: 13 reactions.

1. acetaldehyde dehydrogenase (acetylating), EC 1.2.1.10
   Acetaldehyde + CoA + NAD+ <-> Acetyl-CoA + H+ + NADH  (cytosol)

2. Pyruvate-flavodoxin oxidoreductase (EC 1.2.7.-)
   Acetyl-CoA + CO2 + Reduced ferredoxin <-> CoA + Oxidized ferredoxin + H+ + Pyruvate  (cytosol)

3. D-Lactate Dehydrogenase, EC 1.1.1.28
   D-lactate + NAD+ <-> H+ + NADH + Pyruvate  (cytosol)

4. pyruvate formate lyase, EC 2.3.1.54
   CoA + Pyruvate -> Acetyl-CoA + Formate  (cytosol)

5. phosphotransacetylase, EC 2.3.1.8
   Acetyl-CoA + phosphate <-> Acetyl phosphate + CoA  (cytosol)

6. acetate kinase, EC 2.7.2.1, 2.7.2.15
   Acetate + ATP <-> Acetyl phosphate + ADP  (cytosol)

7. alcohol dehydrogenase (glycerol), EC 1.1.1.21, 1.1.1.72
   D-Glyceraldehyde + H+ + NADH <-> Glycerol + NAD+  (cytosol)

8. Hydroxyacylglutathione Hydrolase, EC 3.1.2.6
   H2O + (R)-S-lactoylglutathionate(1-) -> Reduced glutathione + H+ + D-lactate  (cytosol)

9. D-Lactate dehydrogenase irreversible
   2 Ferricytochrome c + D-lactate -> 2 Ferrocytochrome C + 2 H+ + Pyruvate  (cytosol)

10. D-lactate dehydrogenase
   D-lactate + Ubiquinone-8 -> Pyruvate + Ubiquinol-8  (cytosol)

11. Lactaldehyde Dehydrogenase, EC 1.2.1.22
   H2O + (S)-lactaldehyde + NAD+ -> 2 H+ + L-lactate + NADH  (cytosol)

12. phosphoenolpyruvate carboxylase, reversible
   H+ + Oxaloacetate + phosphate <-> CO2 + H2O + Phosphoenolpyruvate  (cytosol)

13. Dihydroxyacetone phosphotransferase, EC 2.7.1.121
   glycerone + Phosphoenolpyruvate -> Dihydroxyacetone phosphate + Pyruvate  (cytosol)

Subsystem: Pyruvate metabolism